1033740.3 (emmamglass/ProbioticsAndWomensHealth): Xylene degradation
Organism: Kurthia senegalensis
3 reactions and 4 genes.
The model file names no subsystems; reactions are grouped by the subsystem or pathway that their identifiers have in BiGG, VMH, KEGG or MetaCyc, so a group may be only a fragment of its pathway.
The model names genes by KEGG entries, such as ssil:SOLI23_15335. These are probably homologs, not this organism's own genes.

1. 4-Methylcatechol:oxygen 2,3-oxidoreductase(decyclizing) (rxn03607_c), EC 1.13.11.2
   4-Methylcatechol + O2 → 2-Hydroxy-5-methyl-cis,cis-muconic semialdehyde + H+  (cytosol)
   Genes: ssil:SOLI23_15335 or kzo:NCTC404_00117 or kzo:NCTC404_01132

2. 3-Methylcatechol:oxygen 2,3-oxidoreductase(decyclizing) (rxn02861_c), EC 1.13.11.2
   3-Methylcatechol + O2 → 2-Hydroxy-6-oxo-hept-2,4-dienoate + H+  (cytosol)
   Genes: ssil:SOLI23_15335 or kzo:NCTC404_00117 or kzo:NCTC404_01132

3. 2-Hydroxy-5-Methyl-Cis,Cis-Muconate 2-Oxo-5-Methyl-Cis-Muconate Isomerase (rxn03690_c), EC 5.3.2.-
   2-Hydroxy-5-methyl-cis,cis-muconate ⇌ 2-Oxo-5-methyl-cis-muconate  (cytosol)
   Genes: lyz:DCE79_02135

Genes: ssil:SOLI23_15335, kzo:NCTC404_00117, kzo:NCTC404_01132, lyz:DCE79_02135